EMBL GEMs Clostridioides mangenotii LM2: Reactions with no subsystem
Organism: Clostridioides mangenotii LM2
17 reactions and 11 genes.

1. Alcohol dehydrogenase (ethanol, NADP), EC 1.1.1.71
   Acetaldehyde + H+ + NADPH => Ethanol + NADP+  (cytosol)
   Genes: WP_027701356.1

2. Alcohol dehydrogenase (butanol) NADP depnedent, EC 1.1.1, 1.1.1.-, 1.1.1.1
   NADP+ + Butanol => Butanal + H+ + NADPH  (cytosol)
   Genes: WP_027700886.1

3. Glutathione peroxidase
   Oxidized glutathione + 2 H2O <=> 2 Reduced glutathione + Hydrogen peroxide  (extracellular space)
   Genes: WP_027701596.1

4. 3 hydroxyacyl CoA dehydrogenase  acetoacetyl CoA
   Acetoacetyl-CoA + H+ + NADH <=> NAD+ + S 3 Hydroxybutyryl CoA  (cytosol)
   Genes: WP_027702129.1

5. 3 hydroxyacyl CoA dehydratase  3 hydroxybutanoyl CoA
   S 3 Hydroxybutyryl CoA <=> Crotonoyl-CoA + H2O  (cytosol)

6. IMP cyclohydrolase, EC 3.5.4.10
   5-Formamido-1-(5-phospho-D-ribosyl)imidazole-4-carboxamide => H2O + IMP  (cytosol)
   Genes: WP_027702938.1

7. Nicotinate phosphoribosyltransferase
   Nicotinate D-ribonucleotide + Diphosphate <=> H+ + Nicotinate + 5-Phospho-alpha-D-ribose 1-diphosphate  (cytosol)
   Genes: WP_027700909.1

8. Phosphoglycerate kinase
   3-Phospho-D-glyceroyl phosphate + ADP <=> 3-Phospho-D-glycerate + ATP  (cytosol)

9. Phosphoglycerate mutase, EC 5.4.2.12
   3-Phospho-D-glycerate <=> D-Glycerate 2-phosphate  (cytosol)
   Genes: WP_027702004.1

10. SCYSSL
   2 Reduced glutathione + S-Sulfo-L-cysteine <=> L-Cysteine + Oxidized glutathione + H+ + Sulfite  (cytosol)

11. Cysteine lyase (nadph)
   L-Cysteine + H+ + NADPH => L-Alanine + Hydrogen sulfide + NADP+  (cytosol)
   Genes: WP_027700841.1

12. Biomass reaction
   0.000215957 10-Formyltetrahydrofolate + 0.497466 L-Alanine + 0.000215957 S-Adenosyl-L-methionine + 0.286451 L-Arginine + 0.233442 L-Asparagine + 0.233442 L-Aspartate + 52.4155 ATP + 0.00504062 Calcium + 0.00504062 Chloride + 0.000557809 CoA + 9.68419e-05 Co2+ + 0.129292 CTP + 0.000686609 Cu2+ + 0.0886878 L-Cysteine + 0.0253397 DATP + 0.0261638 DCTP + 0.0261638 DGTP + 0.0253397 DTTP + 0.000215957 FAD + 0.00650293 Fe2+ + 0.00756142 Fe3+ + 0.254849 L-Glutamine + 0.254849 L-Glutamate + 0.59329 Glycine + 0.208303 GTP + 47.0666 H2O + 0.0917461 L-Histidine + 0.281354 L-Isoleucine + 0.189029 Potassium + 0.436303 L-Leucine + 0.332324 L-Lysine + 0.148832 L-Methionine + 0.00840103 Magnesium + 0.000215957 5,10-Methylenetetrahydrofolate + 0.000669178 Mn2+ + 9.68419e-05 Menaquinol 8 + 0.00177318 NAD+ + 0.000432883 NADP+ + 0.179414 L-Phenylalanine + 0.214074 L-Proline + 0.000215957 Pyridoxal 5'-phosphate + 0.000215957 Riboflavin + 0.208977 L-Serine + 0.004201 Sulfate + 0.000215957 5,6,7,8-Tetrahydrofolate + 0.000215957 Thiamine diphosphate + 0.245675 L-Threonine + 0.0550478 L-Tryptophan + 0.133541 L-Tyrosine + 0.0968419 Undecaprenyl-diphospho-N-acetylmuramoyl-(N-acetylglucosamine)-L-ala-D-glu-meso-2,6-diaminopimeloyl-D-ala-D-ala + 0.139553 UTP + 0.409798 L-Valine + 0.000330231 Zinc => 52.2462 ADP + 52.2462 H+ + 52.242 Phosphate + 0.749462 Diphosphate  (cytosol)

13. Cystathionine g lyase
   H2O + L Cystathionine => 2-Oxobutanoate + L-Cysteine + Ammonium  (cytosol)
   Genes: WP_027701344.1

14. Cystathionine b lyase
   H2O + L Cystathionine => L-Homocysteine + Ammonium + Pyruvate  (cytosol)
   Genes: WP_027701344.1

15. Cystathionine b synthase
   L-Homocysteine + L-Serine => H2O + L Cystathionine  (cytosol)

16. Pyruvate synthase
   CoA + Pyruvate + Ferredoxin (oxidized form 4:2) <=> Acetyl-CoA + CO2 + H+ + Ferredoxin (reduced form 4:2)  (cytosol)
   Genes: WP_027701445.1

17. Ferredoxin : nadp reductase
   H+ + NADH + 2 NADP+ + Ferredoxin (reduced form 4:2) => NAD+ + 2 NADPH + Ferredoxin (oxidized form 4:2)  (cytosol)
   Genes: WP_027701887.1